# ABC transporters - Brucella sp. BO3
KEGG pathway brub02010
Organism: Brucella sp. BO3 (Prokaryotes > Bacteria > Alphaproteobacteria > Brucella)
Derived from the reference map by orthology, which does not show that the pathway is active here.
Only part of this genome's gene assignments is listed here.
Class: Environmental Information Processing > Membrane transport

The ATP-binding cassette (ABC) transporters form one of the largest known protein families, and are widespread in bacteria, archaea, and eukaryotes. They couple ATP hydrolysis to active transport of a wide variety of substrates such as ions, sugars, lipids, sterols, peptides, proteins, and drugs. The structure of a prokaryotic ABC transporter usually consists of three components; typically two integral membrane proteins each having six transmembrane segments, two peripheral proteins that bind and hydrolyze ATP, and a periplasmic (or lipoprotein) substrate-binding protein. Many of the genes for the three components form operons as in fact observed in many bacterial and archaeal genomes. On the other hand, in a typical eukaryotic ABC transporter, the membrane spanning protein and the ATP-binding protein are fused, forming a multi-domain protein with the membrane-spanning domain (MSD) and the nucleotide-binding domain (NBD).

Interactions and regulation (reference wiring, genes placed by orthology):
* Sulfate/Thiosulfate is linked to the complex of cysT + GRI33_06115 [cysP] (relation type not given).
* Orthophosphate is linked to the complex of pstA + pstC (relation type not given).
* Alkanesulfonate is linked to GRI33_11705 [ssuA] (relation type not given).
* Thiamine is linked to thiQ (relation type not given).
* Molybdate is linked to modA (relation type not given).
* L-Amino acid is linked to the complex of GRI33_03390 [aapM] + GRI33_03380 [aapJ] (relation type not given).
* Lipopolysaccharide is linked to the complex of lptB + lptG + lptF (relation type not given).
* Heme is linked to the complex of ccmA + ccmB (relation type not given).
* Maltose/Maltodextrin is linked to ugpC (relation type not given).
* Betaine/Choline/L-Proline is linked to GRI33_01155 [opuBD] (relation type not given).
* Galactose oligosaccharide/Cyclomaltodextrin/Maltodextrin is linked to ugpC (relation type not given).
* L-Valine/L-Leucine/L-Isoleucine is linked to the complex of GRI33_08785 [livF]/GRI33_11490 [livF]/GRI33_14510 [livF] + GRI33_11760 [livG] + GRI33_11500 [livM]/GRI33_16000 [livM] + GRI33_08775 [livK] (relation type not given).
* Melibiose/Raffinose/Isomaltotriose is linked to GRI33_13870 [msmG] (relation type not given).
* Mannitol/D-Sorbitol is linked to ugpC (relation type not given).
* D-Methionine is linked to the complex of metI + GRI33_10590 [metQ] (relation type not given).
* Dipeptide/Heme/5-Aminolevulinate is linked to GRI33_07605 [dppF] (relation type not given).
* alpha,alpha-Trehalose/Maltose is linked to the complex of ugpC + GRI33_15465 [thuG] (relation type not given).
* Nickel(2+) is linked to the complex of nikE + nikD + nikA (relation type not given).
* Phospholipid is linked to GRI33_04815 [mlaE] (relation type not given).
* Coelichelin/Fe-enterobactin is linked to the complex of fepB + GRI33_13135 [fepG] (relation type not given).
* Adenosine/Inosine/Uridine is linked to the complex of GRI33_13905 [nupA] + GRI33_13910 [nupB] (relation type not given).
* Zinc cation is linked to znuA (relation type not given).
* D-Xylose is linked to the complex of GRI33_11850 [xylH] + xylF (relation type not given).
* Cobalt ion is linked to the complex of cbiQ + cbiM (relation type not given).
* Nickel is linked to the complex of cbiQ + cbiM (relation type not given).
* Biotin is linked to GRI33_08490 [bioY] (relation type not given).
* D-Rhamnose is linked to rhaS (relation type not given).
* Biotin is linked to GRI33_08490 [bioY] (relation type not given).
* sn-Glycerol 3-phosphate is linked to the complex of ugpC + ugpE + ugpB (relation type not given).

Genes:
* GRI33_11760: ATP-binding cassette domain-containing protein [K01995]
* GRI33_08785: ATP-binding cassette domain-containing protein [K01996]
* GRI33_11490: ATP-binding cassette domain-containing protein [K01996]
* GRI33_14510: ATP-binding cassette domain-containing protein [K01996]
* GRI33_11500: branched-chain amino acid ABC transporter permease [K01998]
* GRI33_16000: branched-chain amino acid ABC transporter permease [K01998]
* GRI33_08775: ABC transporter substrate-binding protein [K01999]
* cbiM (GRI33_06460): cobalt/nickel transport system permease protein [K02007]
* cbiQ (GRI33_06470): cobalt/nickel transport system permease protein [K02008]
* modA (GRI33_11215): molybdate transport system substrate-binding protein [K02020]
* pstC (GRI33_10420): phosphate transport system permease protein [K02037]
* pstA (GRI33_10425): phosphate transport system permease protein [K02038]
* cysT (GRI33_00520): sulfate/thiosulfate transport system permease protein [K02046]
* cysT (GRI33_06105): sulfate/thiosulfate transport system permease protein [K02046]
* GRI33_06115: sulfate ABC transporter substrate-binding protein [K02048]
* thiQ (GRI33_08675): thiamine transport system ATP-binding protein [K02062; EC 7.6.2.15]
* GRI33_04815: STAS domain-containing protein [K02066]
* metI (GRI33_10650): D-methionine transport system permease protein [K02072]
* GRI33_10590: MetQ/NlpA family lipoprotein [K02073]
* ccmA (GRI33_00450): heme exporter protein A [K02193; EC 7.6.2.5]
* ccmB (GRI33_00455): heme exporter protein B [K02194]
* ccmD (GRI33_00465): heme exporter protein D [K02196]
* GRI33_08490: biotin transporter BioY [K03523]
* macB (GRI33_08160): macrolide transport system ATP-binding/permease protein [K05685; EC 7.6.2.-]
* ugpB (GRI33_14525): sn-glycerol 3-phosphate transport system substrate-binding protein [K05813]
* ugpE (GRI33_14535): sn-glycerol 3-phosphate transport system permease protein [K05815]
* ugpC (GRI33_14540): sn-glycerol 3-phosphate transport system ATP-binding protein [K05816; EC 7.6.2.10]
* GRI33_01155: ABC transporter permease subunit [K05846]
* lptB (GRI33_00740): lipopolysaccharide export system ATP-binding protein [K06861; EC 7.5.2.5]
* lptF (GRI33_03190): lipopolysaccharide export system permease protein [K07091]
* ftsE (GRI33_09820): cell division transport system ATP-binding protein [K09812]
* znuA (GRI33_12005): zinc transport system substrate-binding protein [K09815]
* GRI33_03380: transporter substrate-binding domain-containing protein [K09969]
* GRI33_03390: ABC transporter permease subunit [K09971]
* ugpC (GRI33_13880): multiple sugar transport system ATP-binding protein [K10111; EC 7.5.2.-]
* ugpC (GRI33_15460): multiple sugar transport system ATP-binding protein [K10111; EC 7.5.2.-]
* GRI33_13870: ABC transporter permease subunit [K10119]
* GRI33_15465: ABC transporter permease subunit [K10238]
* xylF (GRI33_11860): D-xylose transport system substrate-binding protein [K10543]
* GRI33_11850: sugar ABC transporter permease [K10544]
* GRI33_15905: ATP-binding cassette domain-containing protein [K10548; EC 7.5.2.-]
* rhaS (GRI33_10865): rhamnose transport system substrate-binding protein [K10559]
* nikE (GRI33_13325): nickel transport system ATP-binding protein [K10824; EC 7.2.2.11]
* lptG (GRI33_03185): lipopolysaccharide export system permease protein [K11720]
* GRI33_07605: dipeptide ABC transporter ATP-binding protein [K12372]
* yejB (GRI33_00040): microcin C transport system permease protein [K13894]
* GRI33_11705: aliphatic sulfonate ABC transporter substrate-binding protein [K15553]
* nikA (GRI33_13305): nickel transport system substrate-binding protein [K15584]
* nikD (GRI33_13320): nickel transport system ATP-binding protein [K15587; EC 7.2.2.11]
* cydC (GRI33_13825): ATP-binding cassette, subfamily C, bacterial CydC [K16012]
* cydD (GRI33_13820): ATP-binding cassette, subfamily C, bacterial CydD [K16013]
* GRI33_00515: sulfate ABC transporter substrate-binding protein [K23163]
* fepB (GRI33_13145): ferric enterobactin transport system substrate-binding protein [K23185]
* GRI33_13135: iron chelate uptake ABC transporter family permease subunit [K23187]
* GRI33_13910: ABC transporter permease [K23535]
* GRI33_13905: ATP-binding cassette domain-containing protein [K23537]
* GRI33_02140: ATP-binding cassette domain-containing protein [K24821]
